modelSCE_EST (edkerk/pcSecYeastSpecies): Transport (part 39 of 50)
Organism: Saccharomyces cerevisiae S288C
9745 reactions and 290 genes.
The model file names no subsystems; reactions are grouped by the subsystem or pathway that their identifiers have in BiGG, VMH, KEGG or MetaCyc, so a group may be only a fragment of its pathway.

reaction | equation | compartment | EC | gene rule | PMID
YOR273C_LDSV_sec_Arf1p_Sec3p_Sec5p_Sec6p_Sec8p_Sec10p_Sec15p_Exo70p_Exo84p_Sec4p_Chc1p_Clc1p_complex: YOR273C mature LDSV Arf1p Sec3p Sec5p Sec6p Sec8p Sec10p Sec15p Exo70p Exo84p Sec4p Chc1p Clc1p | H2O [cytoplasm] + GTP [cytoplasm] + YOR273C_mature [Golgi] => H+ [cytoplasm] + phosphate [cytoplasm] + GDP [cytoplasm] + YOR273C_folding [cell envelope] | several | - | - | -
r_1251_2_fwd_complex_formation | YOR273C_folding [cell envelope] => r_1251_2_fwd_complex [cytoplasm] | several | - | - | -
r_1251_2_rvs_complex_formation | YOR273C_folding [cell envelope] => r_1251_2_rvs_complex [cytoplasm] | several | - | - | -
r_1252_2_fwd_complex_formation | YOR273C_folding [cell envelope] => r_1252_2_fwd_complex [cytoplasm] | several | - | - | -
r_1252_2_rvs_complex_formation | YOR273C_folding [cell envelope] => r_1252_2_rvs_complex [cytoplasm] | several | - | - | -
r_1260_5_fwd_complex_formation | YOR273C_folding [cell envelope] => r_1260_5_fwd_complex [cytoplasm] | several | - | - | -
r_1260_5_rvs_complex_formation | YOR273C_folding [cell envelope] => r_1260_5_rvs_complex [cytoplasm] | several | - | - | -
r_1261_2_fwd_complex_formation | YOR273C_folding [cell envelope] => r_1261_2_fwd_complex [cytoplasm] | several | - | - | -
r_1261_2_rvs_complex_formation | YOR273C_folding [cell envelope] => r_1261_2_rvs_complex [cytoplasm] | several | - | - | -
r_1262_3_fwd_complex_formation | YOR273C_folding [cell envelope] => r_1262_3_fwd_complex [cytoplasm] | several | - | - | -
r_1262_3_rvs_complex_formation | YOR273C_folding [cell envelope] => r_1262_3_rvs_complex [cytoplasm] | several | - | - | -
r_1263_3_fwd_complex_formation | YOR273C_folding [cell envelope] => r_1263_3_fwd_complex [cytoplasm] | several | - | - | -
r_1263_3_rvs_complex_formation | YOR273C_folding [cell envelope] => r_1263_3_rvs_complex [cytoplasm] | several | - | - | -
YOR285W_importing_m: Importing YOR285W into m | YOR285W_peptide [cytoplasm] => YOR285W_peptide [mitochondrion] | several | - | - | -
YOR285W_subunit_export_m: export YOR285W subunit from m | YOR285W_subunit [mitochondrion] => YOR285W_subunit [cytoplasm] | several | - | - | -
YOR286W_importing_m: Importing YOR286W into m | YOR286W_peptide [cytoplasm] => YOR286W_peptide [mitochondrion] | several | - | - | -
YOR286W_subunit_export_m: export YOR286W subunit from m | YOR286W_subunit [mitochondrion] => YOR286W_subunit [cytoplasm] | several | - | - | -
YOR306C_Post_translation_PSTA_sec_BIP_NEFS_complex | 13 H2O [cytoplasm] + 13 ATP [cytoplasm] + YOR306C_translocate_3 [cytoplasm] => 13 H+ [cytoplasm] + 13 phosphate [cytoplasm] + 13 ADP [cytoplasm] + YOR306C [endoplasmic reticulum] | several | - | - | -
YOR306C_ERADL_sec_Sbh1p_Sss1p_Ssh1p_Cdc48p_Ubx2p_Ufd1p_Npl4p_complex: YOR306C_M9_Survaliancecplx formation of misfoled protein_Yos9p_Hrd1p_Hrd3p | 8 Ubiquitin_for_Transfer [cytoplasm] + YOR306C_M9_misf_G5 [endoplasmic reticulum] => 8 Ubiquitin [cytoplasm] + YOR306C_M9_misf_G6 [cytoplasm] | several | - | - | -
YOR306C_ERAD7A_sec_Dsk2p_Rad23p_Png1p_Uba1p_complex: YOR306C M9 ERAD sec Dsk2p Rad23p Png1p Uba1p complex | YOR306C_M9_misf_G6 [cytoplasm] => 6 N-acetyl-alpha-D-glucosamine 1-phosphate [cytoplasm] + 21 D-mannose [endoplasmic reticulum] + YOR306C_misfolding [cytoplasm] | several | - | - | -
YOR306C_COPII_ERGL_sec_Sec13p_Sec31p_Sec16p_Sed4p_Sec5p_Sec17p_complex: YOR306C_M8_COPII_common_ERGLA_Sec12p_Sar1p_Sec23p_Sec24p_Erv29p COPII formation | YOR306C_M8_COP_coated [endoplasmic reticulum] => YOR306C_M8_COP_coated [cytoplasm] | several | - | - | -
YOR306C_COPII_ERGL_sec_Ypt1p_Uso1p_bug1p_Bet3p_Bet5p_Trs20p_Trs23p_Trs31p_Trs33p_complex: YOR306C_M8_COPII_common_ERGLA_Ypt1p_Uso1p_bug1p_Bet3p_Bet5p_Trs20p_Trs23p_Trs31p_Trs33p COPII fusion | H2O [cytoplasm] + GTP [cytoplasm] + YOR306C_M8_COP_coated [cytoplasm] => H+ [cytoplasm] + phosphate [cytoplasm] + GDP [cytoplasm] + YOR306C_M8 [Golgi] | several | - | - | -
YOR306C_LDSV_sec_Arf1p_Sec3p_Sec5p_Sec6p_Sec8p_Sec10p_Sec15p_Exo70p_Exo84p_Sec4p_Chc1p_Clc1p_complex: YOR306C M8 GNG G4 mature LDSV Arf1p Sec3p Sec5p Sec6p Sec8p Sec10p Sec15p Exo70p Exo84p Sec4p Chc1p Clc1p | H2O [cytoplasm] + GTP [cytoplasm] + YOR306C_M8_GNG_G4_mature [Golgi] => H+ [cytoplasm] + phosphate [cytoplasm] + GDP [cytoplasm] + YOR306C_folding [cell envelope] | several | - | - | -
r_2040_complex_formation | YOR306C_folding [cell envelope] => r_2040_complex [cytoplasm] | several | - | - | -
YOR311C_Post_translation_PSTA_sec_BIP_NEFS_complex | 7 H2O [cytoplasm] + 7 ATP [cytoplasm] + YOR311C_translocate_3 [cytoplasm] => 7 H+ [cytoplasm] + 7 phosphate [cytoplasm] + 7 ADP [cytoplasm] + YOR311C [endoplasmic reticulum] | several | - | - | -
YOR311C_ERADM_sec_Sbh1p_Sss1p_Ssh1p_Cdc48p_Ubx2p_Ufd1p_Npl4p_complex: YOR311C M9 ERADM sec Sbh1p Sss1p Ssh1p Cdc48p Ubx2p Ufd1p Npl4p complex | 8 Ubiquitin_for_Transfer [cytoplasm] + YOR311C_M9_misf_G5 [endoplasmic reticulum] => 8 Ubiquitin [cytoplasm] + YOR311C_M9_misf_G6 [cytoplasm] | several | - | - | -
YOR311C_ERAD7A_sec_Dsk2p_Rad23p_Png1p_Uba1p_complex: YOR311C M9 ERAD sec Dsk2p Rad23p Png1p Uba1p complex | YOR311C_M9_misf_G6 [cytoplasm] => 6 N-acetyl-alpha-D-glucosamine 1-phosphate [cytoplasm] + 21 D-mannose [endoplasmic reticulum] + YOR311C_misfolding [cytoplasm] | several | - | - | -
YOR311C_COPII_ERGL_sec_Sec13p_Sec31p_Sec16p_Sed4p_Sec5p_Sec17p_complex: YOR311C_M8_COPII_common_ERGLA_Sec12p_Sar1p_Sec23p_Sec24p_Erv29p COPII formation | YOR311C_M8_COP_coated [endoplasmic reticulum] => YOR311C_M8_COP_coated [cytoplasm] | several | - | - | -
YOR311C_COPII_ERGL_sec_Ypt1p_Uso1p_bug1p_Bet3p_Bet5p_Trs20p_Trs23p_Trs31p_Trs33p_complex: YOR311C_M8_COPII_common_ERGLA_Ypt1p_Uso1p_bug1p_Bet3p_Bet5p_Trs20p_Trs23p_Trs31p_Trs33p COPII fusion | H2O [cytoplasm] + GTP [cytoplasm] + YOR311C_M8_COP_coated [cytoplasm] => H+ [cytoplasm] + phosphate [cytoplasm] + GDP [cytoplasm] + YOR311C_M8 [Golgi] | several | - | - | -
YOR311C_GLER_COPI_formation_sec_Arf1p_Gea1p_Gea2p_Rer1p_Erd2p_Cop1p_Sec26p_Sec27p_Sec21p_Ret2p_Sec28p_Ret3p_complex: YOR311C M8 GNG G4 mature GLER COPI formation Arf1p Gea1p Gea2p Rer1p Erd2p Cop1p Sec26p Sec27p Sec21p Ret2p Sec28p Ret3p | 2 H2O [cytoplasm] + 2 GTP [cytoplasm] + YOR311C_M8_GNG_G4_mature [Golgi] => 2 H+ [cytoplasm] + 2 phosphate [cytoplasm] + 2 GDP [cytoplasm] + YOR311C_M8_GNG_G4_mature_COPI_G1 [cytoplasm] | several | - | - | -
YOR311C_GLER_COPI_uncoating_and_fission_sec_Rer1p_Ret2p_Cop1p_Sec27p_Sec21p_Bet1p_complex: YOR311C M8 GNG G4 mature GLER COPI uncoating and fission Rer1p Ret2p Cop1p Sec27p Sec21p Bet1p | YOR311C_M8_GNG_G4_mature_COPI_G1 [cytoplasm] => YOR311C_mature [endoplasmic reticulum] | several | - | - | -
YOR311C_GLER3_Final_demand: YOR311C_M8_GNG_G4_mature_GLER3_final demand | YOR311C_mature [endoplasmic reticulum] => YOR311C_folding [endoplasmic reticulum membrane] | several | - | - | -
r_2512_complex_formation | YOR311C_folding [endoplasmic reticulum membrane] => r_2512_complex [cytoplasm] | several | - | - | -
r_2513_complex_formation | YOR311C_folding [endoplasmic reticulum membrane] => r_2513_complex [cytoplasm] | several | - | - | -
r_2514_complex_formation | YOR311C_folding [endoplasmic reticulum membrane] => r_2514_complex [cytoplasm] | several | - | - | -
r_2515_complex_formation | YOR311C_folding [endoplasmic reticulum membrane] => r_2515_complex [cytoplasm] | several | - | - | -
r_2516_complex_formation | YOR311C_folding [endoplasmic reticulum membrane] => r_2516_complex [cytoplasm] | several | - | - | -
r_2517_complex_formation | YOR311C_folding [endoplasmic reticulum membrane] => r_2517_complex [cytoplasm] | several | - | - | -
r_2518_complex_formation | YOR311C_folding [endoplasmic reticulum membrane] => r_2518_complex [cytoplasm] | several | - | - | -
r_2519_complex_formation | YOR311C_folding [endoplasmic reticulum membrane] => r_2519_complex [cytoplasm] | several | - | - | -
YOR316C_importing_m: Importing YOR316C into m | YOR316C_peptide [cytoplasm] => YOR316C_peptide [mitochondrion] | several | - | - | -
YOR316C_subunit_export_m: export YOR316C subunit from m | YOR316C_subunit [mitochondrion] => YOR316C_subunit [cytoplasm] | several | - | - | -
YOR321W_Post_translation_PSTA_sec_BIP_NEFS_complex | 19 H2O [cytoplasm] + 19 ATP [cytoplasm] + YOR321W_translocate_3 [cytoplasm] => 19 H+ [cytoplasm] + 19 phosphate [cytoplasm] + 19 ADP [cytoplasm] + YOR321W [endoplasmic reticulum] | several | - | - | -
YOR321W_ERADM_sec_Sbh1p_Sss1p_Ssh1p_Cdc48p_Ubx2p_Ufd1p_Npl4p_complex: YOR321W M9 ERADM sec Sbh1p Sss1p Ssh1p Cdc48p Ubx2p Ufd1p Npl4p complex | 8 Ubiquitin_for_Transfer [cytoplasm] + YOR321W_M9_misf_G5 [endoplasmic reticulum] => 8 Ubiquitin [cytoplasm] + YOR321W_M9_misf_G6 [cytoplasm] | several | - | - | -
YOR321W_ERAD7A_sec_Dsk2p_Rad23p_Png1p_Uba1p_complex: YOR321W M9 ERAD sec Dsk2p Rad23p Png1p Uba1p complex | YOR321W_M9_misf_G6 [cytoplasm] => 6 N-acetyl-alpha-D-glucosamine 1-phosphate [cytoplasm] + 21 D-mannose [endoplasmic reticulum] + YOR321W_misfolding [cytoplasm] | several | - | - | -
YOR321W_COPII_ERGL_sec_Sec13p_Sec31p_Sec16p_Sed4p_Sec5p_Sec17p_complex: YOR321W_M8_COPII_common_ERGLA_Sec12p_Sar1p_Sec23p_Sec24p_Erv29p COPII formation | YOR321W_M8_COP_coated [endoplasmic reticulum] => YOR321W_M8_COP_coated [cytoplasm] | several | - | - | -
YOR321W_COPII_ERGL_sec_Ypt1p_Uso1p_bug1p_Bet3p_Bet5p_Trs20p_Trs23p_Trs31p_Trs33p_complex: YOR321W_M8_COPII_common_ERGLA_Ypt1p_Uso1p_bug1p_Bet3p_Bet5p_Trs20p_Trs23p_Trs31p_Trs33p COPII fusion | H2O [cytoplasm] + GTP [cytoplasm] + YOR321W_M8_COP_coated [cytoplasm] => H+ [cytoplasm] + phosphate [cytoplasm] + GDP [cytoplasm] + YOR321W_M8 [Golgi] | several | - | - | -
YOR321W_GLER_COPI_formation_sec_Arf1p_Gea1p_Gea2p_Rer1p_Erd2p_Cop1p_Sec26p_Sec27p_Sec21p_Ret2p_Sec28p_Ret3p_complex: YOR321W M8 GNG G4 mature GLER COPI formation Arf1p Gea1p Gea2p Rer1p Erd2p Cop1p Sec26p Sec27p Sec21p Ret2p Sec28p Ret3p | 2 H2O [cytoplasm] + 2 GTP [cytoplasm] + YOR321W_M8_GNG_G4_mature [Golgi] => 2 H+ [cytoplasm] + 2 phosphate [cytoplasm] + 2 GDP [cytoplasm] + YOR321W_M8_GNG_G4_mature_COPI_G1 [cytoplasm] | several | - | - | -
YOR321W_GLER_COPI_uncoating_and_fission_sec_Rer1p_Ret2p_Cop1p_Sec27p_Sec21p_Bet1p_complex: YOR321W M8 GNG G4 mature GLER COPI uncoating and fission Rer1p Ret2p Cop1p Sec27p Sec21p Bet1p | YOR321W_M8_GNG_G4_mature_COPI_G1 [cytoplasm] => YOR321W_mature [endoplasmic reticulum] | several | - | - | -
YOR321W_GLER3_Final_demand: YOR321W_M8_GNG_G4_mature_GLER3_final demand | YOR321W_mature [endoplasmic reticulum] => YOR321W_folding [endoplasmic reticulum membrane] | several | - | - | -
r_0362_4_complex_formation | YOR321W_folding [endoplasmic reticulum membrane] => r_0362_4_complex [cytoplasm] | several | - | - | -
YOR323C_importing_n: Importing YOR323C into n | YOR323C_peptide [cytoplasm] => YOR323C_peptide [nucleus] | several | - | - | -
YOR323C_subunit_export_n: export YOR323C subunit from n | YOR323C_subunit [nucleus] => YOR323C_subunit [cytoplasm] | several | - | - | -
YOR332W_Post_translation_PSTA_sec_BIP_NEFS_complex | 6 H2O [cytoplasm] + 6 ATP [cytoplasm] + YOR332W_translocate_3 [cytoplasm] => 6 H+ [cytoplasm] + 6 phosphate [cytoplasm] + 6 ADP [cytoplasm] + YOR332W [endoplasmic reticulum] | several | - | - | -
YOR332W_ERADL_sec_Sbh1p_Sss1p_Ssh1p_Cdc48p_Ubx2p_Ufd1p_Npl4p_complex: YOR332W_Survaliancecplx formation of misfoled protein_Yos9p_Hrd1p_Hrd3p | 8 Ubiquitin_for_Transfer [cytoplasm] + YOR332W_misf_G5 [endoplasmic reticulum] => 8 Ubiquitin [cytoplasm] + YOR332W_misf_G6 [cytoplasm] | several | - | - | -
YOR332W_COPII_ERGL_sec_Sec13p_Sec31p_Sec16p_Sed4p_Sec5p_Sec17p_complex: YOR332W_COPII_common_ERGLA_Sec12p_Sar1p_Sec23p_Sec24p_Erv29p COPII formation | YOR332W_COP_coated [endoplasmic reticulum] => YOR332W_COP_coated [cytoplasm] | several | - | - | -
YOR332W_COPII_ERGL_sec_Ypt1p_Uso1p_bug1p_Bet3p_Bet5p_Trs20p_Trs23p_Trs31p_Trs33p_complex: YOR332W_COPII_common_ERGLA_Ypt1p_Uso1p_bug1p_Bet3p_Bet5p_Trs20p_Trs23p_Trs31p_Trs33p COPII fusion | H2O [cytoplasm] + GTP [cytoplasm] + YOR332W_COP_coated [cytoplasm] => H+ [cytoplasm] + phosphate [cytoplasm] + GDP [cytoplasm] + YOR332W [Golgi] | several | - | - | -
YOR332W_ALPtransport_sec_Apl6p_Aps3p_Apm3p_Apl5p_Vam3p_Clc1p_Chc1p_Arf1p_Swa2p_Vps1p_complex: YOR332W_mature_Direct vacuol transit pathway_Apl6p_Aps3p_Apm3p_Apl5p_Vam3p_Clc1p_Chc1p_Arf1p_Swa2p_Vps1p | 4 H2O [cytoplasm] + 4 GTP [cytoplasm] + YOR332W_mature [Golgi] => 4 H+ [cytoplasm] + 4 phosphate [cytoplasm] + 4 GDP [cytoplasm] + YOR332W_folding [vacuolar membrane] | several | - | - | -
YOR334W_importing_m: Importing YOR334W into m | YOR334W_peptide [cytoplasm] => YOR334W_peptide [mitochondrion] | several | - | - | -
YOR334W_subunit_export_m: export YOR334W subunit from m | YOR334W_subunit [mitochondrion] => YOR334W_subunit [cytoplasm] | several | - | - | -
YOR348C_Post_translation_PSTA_sec_BIP_NEFS_complex | 16 H2O [cytoplasm] + 16 ATP [cytoplasm] + YOR348C_translocate_3 [cytoplasm] => 16 H+ [cytoplasm] + 16 phosphate [cytoplasm] + 16 ADP [cytoplasm] + YOR348C [endoplasmic reticulum] | several | - | - | -
YOR348C_ERADL_sec_Sbh1p_Sss1p_Ssh1p_Cdc48p_Ubx2p_Ufd1p_Npl4p_complex: YOR348C_M9_Survaliancecplx formation of misfoled protein_Yos9p_Hrd1p_Hrd3p | 8 Ubiquitin_for_Transfer [cytoplasm] + YOR348C_M9_misf_G5 [endoplasmic reticulum] => 8 Ubiquitin [cytoplasm] + YOR348C_M9_misf_G6 [cytoplasm] | several | - | - | -
YOR348C_ERAD7A_sec_Dsk2p_Rad23p_Png1p_Uba1p_complex: YOR348C M9 ERAD sec Dsk2p Rad23p Png1p Uba1p complex | YOR348C_M9_misf_G6 [cytoplasm] => 4 N-acetyl-alpha-D-glucosamine 1-phosphate [cytoplasm] + 14 D-mannose [endoplasmic reticulum] + YOR348C_misfolding [cytoplasm] | several | - | - | -
YOR348C_COPII_ERGL_sec_Sec13p_Sec31p_Sec16p_Sed4p_Sec5p_Sec17p_complex: YOR348C_M8_COPII_common_ERGLA_Sec12p_Sar1p_Sec23p_Sec24p_Erv29p COPII formation | YOR348C_M8_COP_coated [endoplasmic reticulum] => YOR348C_M8_COP_coated [cytoplasm] | several | - | - | -
YOR348C_COPII_ERGL_sec_Ypt1p_Uso1p_bug1p_Bet3p_Bet5p_Trs20p_Trs23p_Trs31p_Trs33p_complex: YOR348C_M8_COPII_common_ERGLA_Ypt1p_Uso1p_bug1p_Bet3p_Bet5p_Trs20p_Trs23p_Trs31p_Trs33p COPII fusion | H2O [cytoplasm] + GTP [cytoplasm] + YOR348C_M8_COP_coated [cytoplasm] => H+ [cytoplasm] + phosphate [cytoplasm] + GDP [cytoplasm] + YOR348C_M8 [Golgi] | several | - | - | -
YOR348C_LDSV_sec_Arf1p_Sec3p_Sec5p_Sec6p_Sec8p_Sec10p_Sec15p_Exo70p_Exo84p_Sec4p_Chc1p_Clc1p_complex: YOR348C M8 GNG G4 mature LDSV Arf1p Sec3p Sec5p Sec6p Sec8p Sec10p Sec15p Exo70p Exo84p Sec4p Chc1p Clc1p | H2O [cytoplasm] + GTP [cytoplasm] + YOR348C_M8_GNG_G4_mature [Golgi] => H+ [cytoplasm] + phosphate [cytoplasm] + GDP [cytoplasm] + YOR348C_folding [cell envelope] | several | - | - | -
r_1101_2_complex_formation | YOR348C_folding [cell envelope] => r_1101_2_complex [cytoplasm] | several | - | - | -
r_1173_4_fwd_complex_formation | YOR348C_folding [cell envelope] => r_1173_4_fwd_complex [cytoplasm] | several | - | - | -
r_1173_4_rvs_complex_formation | YOR348C_folding [cell envelope] => r_1173_4_rvs_complex [cytoplasm] | several | - | - | -
r_1183_6_fwd_complex_formation | YOR348C_folding [cell envelope] => r_1183_6_fwd_complex [cytoplasm] | several | - | - | -
r_1183_6_rvs_complex_formation | YOR348C_folding [cell envelope] => r_1183_6_rvs_complex [cytoplasm] | several | - | - | -
r_1216_2_fwd_complex_formation | YOR348C_folding [cell envelope] => r_1216_2_fwd_complex [cytoplasm] | several | - | - | -
r_1216_2_rvs_complex_formation | YOR348C_folding [cell envelope] => r_1216_2_rvs_complex [cytoplasm] | several | - | - | -
YOR374W_importing_m: Importing YOR374W into m | YOR374W_peptide [cytoplasm] => YOR374W_peptide [mitochondrion] | several | - | - | -
YOR374W_subunit_export_m: export YOR374W subunit from m | YOR374W_subunit [mitochondrion] => YOR374W_subunit [cytoplasm] | several | - | - | -
YOR375C_importing_n: Importing YOR375C into n | YOR375C_peptide [cytoplasm] => YOR375C_peptide [nucleus] | several | - | - | -
YOR375C_subunit_export_n: export YOR375C subunit from n | YOR375C_subunit [nucleus] => YOR375C_subunit [cytoplasm] | several | - | - | -
YOR377W_Post_translation_PSTA_sec_BIP_NEFS_complex | 13 H2O [cytoplasm] + 13 ATP [cytoplasm] + YOR377W_translocate_3 [cytoplasm] => 13 H+ [cytoplasm] + 13 phosphate [cytoplasm] + 13 ADP [cytoplasm] + YOR377W [endoplasmic reticulum] | several | - | - | -
YOR377W_ERADL_sec_Sbh1p_Sss1p_Ssh1p_Cdc48p_Ubx2p_Ufd1p_Npl4p_complex: YOR377W_Survaliancecplx formation of misfoled protein_Yos9p_Hrd1p_Hrd3p | 8 Ubiquitin_for_Transfer [cytoplasm] + YOR377W_misf_G5 [endoplasmic reticulum] => 8 Ubiquitin [cytoplasm] + YOR377W_misf_G6 [cytoplasm] | several | - | - | -
YOR377W_COPII_ERGL_sec_Sec13p_Sec31p_Sec16p_Sed4p_Sec5p_Sec17p_complex: YOR377W_COPII_common_ERGLA_Sec12p_Sar1p_Sec23p_Sec24p_Erv29p COPII formation | YOR377W_COP_coated [endoplasmic reticulum] => YOR377W_COP_coated [cytoplasm] | several | - | - | -
YOR377W_COPII_ERGL_sec_Ypt1p_Uso1p_bug1p_Bet3p_Bet5p_Trs20p_Trs23p_Trs31p_Trs33p_complex: YOR377W_COPII_common_ERGLA_Ypt1p_Uso1p_bug1p_Bet3p_Bet5p_Trs20p_Trs23p_Trs31p_Trs33p COPII fusion | H2O [cytoplasm] + GTP [cytoplasm] + YOR377W_COP_coated [cytoplasm] => H+ [cytoplasm] + phosphate [cytoplasm] + GDP [cytoplasm] + YOR377W [Golgi] | several | - | - | -
YOR377W_GLER_COPI_formation_sec_Arf1p_Gea1p_Gea2p_Rer1p_Erd2p_Cop1p_Sec26p_Sec27p_Sec21p_Ret2p_Sec28p_Ret3p_complex: YOR377W mature GLER COPI formation Arf1p Gea1p Gea2p Rer1p Erd2p Cop1p Sec26p Sec27p Sec21p Ret2p Sec28p Ret3p | 2 H2O [cytoplasm] + 2 GTP [cytoplasm] + YOR377W_mature [Golgi] => 2 H+ [cytoplasm] + 2 phosphate [cytoplasm] + 2 GDP [cytoplasm] + YOR377W_mature_COPI_G1 [cytoplasm] | several | - | - | -
YOR377W_GLER_COPI_uncoating_and_fission_sec_Rer1p_Ret2p_Cop1p_Sec27p_Sec21p_Bet1p_complex: YOR377W mature GLER COPI uncoating and fission Rer1p Ret2p Cop1p Sec27p Sec21p Bet1p | YOR377W_mature_COPI_G1 [cytoplasm] => YOR377W_mature [endoplasmic reticulum] | several | - | - | -
YOR381W_co_translation_TC_sec_SPC_complex: YOR381W Signal peptidase | H2O [cytoplasm] + YOR381W_translocate_3 [cytoplasm] => YOR381W [endoplasmic reticulum] + YOR381W_sp [endoplasmic reticulum] | several | - | - | -
YOR381W_export_sp_to_c: YOR381W_export sp to cytosol | YOR381W_sp [endoplasmic reticulum] => YOR381W_sp [cytoplasm] | several | - | - | -
YOR381W_ERADL_sec_Sbh1p_Sss1p_Ssh1p_Cdc48p_Ubx2p_Ufd1p_Npl4p_complex: YOR381W_M9_Survaliancecplx formation of misfoled protein_Yos9p_Hrd1p_Hrd3p | 8 Ubiquitin_for_Transfer [cytoplasm] + YOR381W_M9_misf_G5 [endoplasmic reticulum] => 8 Ubiquitin [cytoplasm] + YOR381W_M9_misf_G6 [cytoplasm] | several | - | - | -
YOR381W_ERAD7A_sec_Dsk2p_Rad23p_Png1p_Uba1p_complex: YOR381W M9 ERAD sec Dsk2p Rad23p Png1p Uba1p complex | YOR381W_M9_misf_G6 [cytoplasm] => 8 N-acetyl-alpha-D-glucosamine 1-phosphate [cytoplasm] + 28 D-mannose [endoplasmic reticulum] + YOR381W_misfolding [cytoplasm] | several | - | - | -
YOR381W_COPII_ERGL_sec_Sec13p_Sec31p_Sec16p_Sed4p_Sec5p_Sec17p_complex: YOR381W_M8_COPII_common_ERGLA_Sec12p_Sar1p_Sec23p_Sec24p_Erv29p COPII formation | YOR381W_M8_COP_coated [endoplasmic reticulum] => YOR381W_M8_COP_coated [cytoplasm] | several | - | - | -
YOR381W_COPII_ERGL_sec_Ypt1p_Uso1p_bug1p_Bet3p_Bet5p_Trs20p_Trs23p_Trs31p_Trs33p_complex: YOR381W_M8_COPII_common_ERGLA_Ypt1p_Uso1p_bug1p_Bet3p_Bet5p_Trs20p_Trs23p_Trs31p_Trs33p COPII fusion | H2O [cytoplasm] + GTP [cytoplasm] + YOR381W_M8_COP_coated [cytoplasm] => H+ [cytoplasm] + phosphate [cytoplasm] + GDP [cytoplasm] + YOR381W_M8 [Golgi] | several | - | - | -
YOR381W_LDSV_sec_Arf1p_Sec3p_Sec5p_Sec6p_Sec8p_Sec10p_Sec15p_Exo70p_Exo84p_Sec4p_Chc1p_Clc1p_complex: YOR381W M8 GNG G4 mature LDSV Arf1p Sec3p Sec5p Sec6p Sec8p Sec10p Sec15p Exo70p Exo84p Sec4p Chc1p Clc1p | H2O [cytoplasm] + GTP [cytoplasm] + YOR381W_M8_GNG_G4_mature [Golgi] => H+ [cytoplasm] + phosphate [cytoplasm] + GDP [cytoplasm] + YOR381W_folding [cell envelope] | several | - | - | -
r_4275_6_fwd_complex_formation | YOR381W_folding [cell envelope] => r_4275_6_fwd_complex [cytoplasm] | several | - | - | -
r_4275_6_rvs_complex_formation | YOR381W_folding [cell envelope] => r_4275_6_rvs_complex [cytoplasm] | several | - | - | -
YOR384W_co_translation_TC_sec_SPC_complex: YOR384W Signal peptidase | H2O [cytoplasm] + YOR384W_translocate_3 [cytoplasm] => YOR384W [endoplasmic reticulum] + YOR384W_sp [endoplasmic reticulum] | several | - | - | -
YOR384W_export_sp_to_c: YOR384W_export sp to cytosol | YOR384W_sp [endoplasmic reticulum] => YOR384W_sp [cytoplasm] | several | - | - | -
YOR384W_ERADL_sec_Sbh1p_Sss1p_Ssh1p_Cdc48p_Ubx2p_Ufd1p_Npl4p_complex: YOR384W_M9_Survaliancecplx formation of misfoled protein_Yos9p_Hrd1p_Hrd3p | 8 Ubiquitin_for_Transfer [cytoplasm] + YOR384W_M9_misf_G5 [endoplasmic reticulum] => 8 Ubiquitin [cytoplasm] + YOR384W_M9_misf_G6 [cytoplasm] | several | - | - | -
YOR384W_ERAD7A_sec_Dsk2p_Rad23p_Png1p_Uba1p_complex: YOR384W M9 ERAD sec Dsk2p Rad23p Png1p Uba1p complex | YOR384W_M9_misf_G6 [cytoplasm] => 2 N-acetyl-alpha-D-glucosamine 1-phosphate [cytoplasm] + 7 D-mannose [endoplasmic reticulum] + YOR384W_misfolding [cytoplasm] | several | - | - | -
YOR384W_COPII_ERGL_sec_Sec13p_Sec31p_Sec16p_Sed4p_Sec5p_Sec17p_complex: YOR384W_M8_COPII_common_ERGLA_Sec12p_Sar1p_Sec23p_Sec24p_Erv29p COPII formation | YOR384W_M8_COP_coated [endoplasmic reticulum] => YOR384W_M8_COP_coated [cytoplasm] | several | - | - | -
YOR384W_COPII_ERGL_sec_Ypt1p_Uso1p_bug1p_Bet3p_Bet5p_Trs20p_Trs23p_Trs31p_Trs33p_complex: YOR384W_M8_COPII_common_ERGLA_Ypt1p_Uso1p_bug1p_Bet3p_Bet5p_Trs20p_Trs23p_Trs31p_Trs33p COPII fusion | H2O [cytoplasm] + GTP [cytoplasm] + YOR384W_M8_COP_coated [cytoplasm] => H+ [cytoplasm] + phosphate [cytoplasm] + GDP [cytoplasm] + YOR384W_M8 [Golgi] | several | - | - | -
YOR384W_LDSV_sec_Arf1p_Sec3p_Sec5p_Sec6p_Sec8p_Sec10p_Sec15p_Exo70p_Exo84p_Sec4p_Chc1p_Clc1p_complex: YOR384W M8 GNG G4 mature LDSV Arf1p Sec3p Sec5p Sec6p Sec8p Sec10p Sec15p Exo70p Exo84p Sec4p Chc1p Clc1p | H2O [cytoplasm] + GTP [cytoplasm] + YOR384W_M8_GNG_G4_mature [Golgi] => H+ [cytoplasm] + phosphate [cytoplasm] + GDP [cytoplasm] + YOR384W_folding [cell envelope] | several | - | - | -
r_4275_7_fwd_complex_formation | YOR384W_folding [cell envelope] => r_4275_7_fwd_complex [cytoplasm] | several | - | - | -
r_4275_7_rvs_complex_formation | YOR384W_folding [cell envelope] => r_4275_7_rvs_complex [cytoplasm] | several | - | - | -
YPL015C_importing_n: Importing YPL015C into n | YPL015C_peptide [cytoplasm] => YPL015C_peptide [nucleus] | several | - | - | -
YPL015C_subunit_export_n: export YPL015C subunit from n | YPL015C_subunit [nucleus] => YPL015C_subunit [cytoplasm] | several | - | - | -
YPL036W_Post_translation_PSTA_sec_BIP_NEFS_complex | 24 H2O [cytoplasm] + 24 ATP [cytoplasm] + YPL036W_translocate_3 [cytoplasm] => 24 H+ [cytoplasm] + 24 phosphate [cytoplasm] + 24 ADP [cytoplasm] + YPL036W [endoplasmic reticulum] | several | - | - | -
YPL036W_ERADL_sec_Sbh1p_Sss1p_Ssh1p_Cdc48p_Ubx2p_Ufd1p_Npl4p_complex: YPL036W_Survaliancecplx formation of misfoled protein_Yos9p_Hrd1p_Hrd3p | 8 Ubiquitin_for_Transfer [cytoplasm] + YPL036W_misf_G5 [endoplasmic reticulum] => 8 Ubiquitin [cytoplasm] + YPL036W_misf_G6 [cytoplasm] | several | - | - | -
YPL036W_COPII_ERGL_sec_Sec13p_Sec31p_Sec16p_Sed4p_Sec5p_Sec17p_complex: YPL036W_COPII_common_ERGLA_Sec12p_Sar1p_Sec23p_Sec24p_Erv29p COPII formation | YPL036W_COP_coated [endoplasmic reticulum] => YPL036W_COP_coated [cytoplasm] | several | - | - | -
YPL036W_COPII_ERGL_sec_Ypt1p_Uso1p_bug1p_Bet3p_Bet5p_Trs20p_Trs23p_Trs31p_Trs33p_complex: YPL036W_COPII_common_ERGLA_Ypt1p_Uso1p_bug1p_Bet3p_Bet5p_Trs20p_Trs23p_Trs31p_Trs33p COPII fusion | H2O [cytoplasm] + GTP [cytoplasm] + YPL036W_COP_coated [cytoplasm] => H+ [cytoplasm] + phosphate [cytoplasm] + GDP [cytoplasm] + YPL036W [Golgi] | several | - | - | -
YPL036W_LDSV_sec_Arf1p_Sec3p_Sec5p_Sec6p_Sec8p_Sec10p_Sec15p_Exo70p_Exo84p_Sec4p_Chc1p_Clc1p_complex: YPL036W mature LDSV Arf1p Sec3p Sec5p Sec6p Sec8p Sec10p Sec15p Exo70p Exo84p Sec4p Chc1p Clc1p | H2O [cytoplasm] + GTP [cytoplasm] + YPL036W_mature [Golgi] => H+ [cytoplasm] + phosphate [cytoplasm] + GDP [cytoplasm] + YPL036W_folding [cell envelope] | several | - | - | -
YPL040C_importing_m: Importing YPL040C into m | YPL040C_peptide [cytoplasm] => YPL040C_peptide [mitochondrion] | several | - | - | -
YPL040C_subunit_export_m: export YPL040C subunit from m | YPL040C_subunit [mitochondrion] => YPL040C_subunit [cytoplasm] | several | - | - | -
YPL053C_co_translation_TC_sec_SPC_complex: YPL053C Signal peptidase | H2O [cytoplasm] + YPL053C_translocate_3 [cytoplasm] => YPL053C [endoplasmic reticulum] + YPL053C_sp [endoplasmic reticulum] | several | - | - | -
YPL053C_export_sp_to_c: YPL053C_export sp to cytosol | YPL053C_sp [endoplasmic reticulum] => YPL053C_sp [cytoplasm] | several | - | - | -
YPL053C_ERADL_sec_Sbh1p_Sss1p_Ssh1p_Cdc48p_Ubx2p_Ufd1p_Npl4p_complex: YPL053C_M9_Survaliancecplx formation of misfoled protein_Yos9p_Hrd1p_Hrd3p | 8 Ubiquitin_for_Transfer [cytoplasm] + YPL053C_M9_misf_G5 [endoplasmic reticulum] => 8 Ubiquitin [cytoplasm] + YPL053C_M9_misf_G6 [cytoplasm] | several | - | - | -
YPL053C_ERAD7A_sec_Dsk2p_Rad23p_Png1p_Uba1p_complex: YPL053C M9 ERAD sec Dsk2p Rad23p Png1p Uba1p complex | YPL053C_M9_misf_G6 [cytoplasm] => 4 N-acetyl-alpha-D-glucosamine 1-phosphate [cytoplasm] + 14 D-mannose [endoplasmic reticulum] + YPL053C_misfolding [cytoplasm] | several | - | - | -
YPL053C_COPII_ERGL_sec_Sec13p_Sec31p_Sec16p_Sed4p_Sec5p_Sec17p_complex: YPL053C_M8_COPII_common_ERGLA_Sec12p_Sar1p_Sec23p_Sec24p_Erv29p COPII formation | YPL053C_M8_COP_coated [endoplasmic reticulum] => YPL053C_M8_COP_coated [cytoplasm] | several | - | - | -
YPL053C_COPII_ERGL_sec_Ypt1p_Uso1p_bug1p_Bet3p_Bet5p_Trs20p_Trs23p_Trs31p_Trs33p_complex: YPL053C_M8_COPII_common_ERGLA_Ypt1p_Uso1p_bug1p_Bet3p_Bet5p_Trs20p_Trs23p_Trs31p_Trs33p COPII fusion | H2O [cytoplasm] + GTP [cytoplasm] + YPL053C_M8_COP_coated [cytoplasm] => H+ [cytoplasm] + phosphate [cytoplasm] + GDP [cytoplasm] + YPL053C_M8 [Golgi] | several | - | - | -
YPL053C_CPYI_sec_Gga1p_Gga2p_Arf1p_Apl4p_Apl2p_Apm1p_Aps1p_Chc1p_Clc1p_Pep12p_Vps45p_Vps5p_Swa2p_complex: YPL053C M8 GNG G4 mature CPYI Gga1p Gga2p Arf1p Apl4p Apl2p Apm1p Aps1p Chc1p Clc1p Pep12p Vps45p Vps5p Swa2p | 4 H2O [cytoplasm] + 4 GTP [cytoplasm] + YPL053C_M8_GNG_G4_mature [Golgi] => 4 H+ [cytoplasm] + 4 phosphate [cytoplasm] + 4 GDP [cytoplasm] + YPL053C_M8_GNG_G4_mature_CPY_G1 [vacuole] | several | - | - | -
YPL053C_CPYII_sec_Vps4p_Vps27p_Apl6p_Aps3p_Apm3p_Apl5p_Vam3p_complex: YPL053C M8 GNG G4 mature CPYII Vps4p Vps27p Apl6p Aps3p Apm3p Apl5p Vam3p | H2O [cytoplasm] + ATP [cytoplasm] + YPL053C_M8_GNG_G4_mature_CPY_G1 [vacuole] => H+ [cytoplasm] + phosphate [cytoplasm] + ADP [cytoplasm] + YPL053C_folding [vacuole] | several | - | - | -
r_0192_8_complex_formation | 2 YPL053C_folding [vacuole] => r_0192_8_complex [cytoplasm] | several | - | - | -
YPL057C_co_translation_TC_sec_SPC_complex: YPL057C Signal peptidase | H2O [cytoplasm] + YPL057C_translocate_3 [cytoplasm] => YPL057C [endoplasmic reticulum] + YPL057C_sp [endoplasmic reticulum] | several | - | - | -
YPL057C_export_sp_to_c: YPL057C_export sp to cytosol | YPL057C_sp [endoplasmic reticulum] => YPL057C_sp [cytoplasm] | several | - | - | -
YPL057C_ERADL_sec_Sbh1p_Sss1p_Ssh1p_Cdc48p_Ubx2p_Ufd1p_Npl4p_complex: YPL057C_Survaliancecplx formation of misfoled protein_Yos9p_Hrd1p_Hrd3p | 8 Ubiquitin_for_Transfer [cytoplasm] + YPL057C_misf_G5 [endoplasmic reticulum] => 8 Ubiquitin [cytoplasm] + YPL057C_misf_G6 [cytoplasm] | several | - | - | -
YPL057C_COPII_ERGL_sec_Sec13p_Sec31p_Sec16p_Sed4p_Sec5p_Sec17p_complex: YPL057C_COPII_common_ERGLA_Sec12p_Sar1p_Sec23p_Sec24p_Erv29p COPII formation | YPL057C_COP_coated [endoplasmic reticulum] => YPL057C_COP_coated [cytoplasm] | several | - | - | -
YPL057C_COPII_ERGL_sec_Ypt1p_Uso1p_bug1p_Bet3p_Bet5p_Trs20p_Trs23p_Trs31p_Trs33p_complex: YPL057C_COPII_common_ERGLA_Ypt1p_Uso1p_bug1p_Bet3p_Bet5p_Trs20p_Trs23p_Trs31p_Trs33p COPII fusion | H2O [cytoplasm] + GTP [cytoplasm] + YPL057C_COP_coated [cytoplasm] => H+ [cytoplasm] + phosphate [cytoplasm] + GDP [cytoplasm] + YPL057C [Golgi] | several | - | - | -
YPL057C_transportFromGolgiToOthercompartment: YPL057C mature transportFromGolgiToOthercompartment | YPL057C_mature [Golgi] => YPL057C_folding [Golgi membrane] | several | - | - | -
YPL059W_importing_m: Importing YPL059W into m | YPL059W_peptide [cytoplasm] => YPL059W_peptide [mitochondrion] | several | - | - | -
YPL059W_subunit_export_m: export YPL059W subunit from m | YPL059W_subunit [mitochondrion] => YPL059W_subunit [cytoplasm] | several | - | - | -
YPL060W_Post_translation_PSTA_sec_BIP_NEFS_complex | 10 H2O [cytoplasm] + 10 ATP [cytoplasm] + YPL060W_translocate_3 [cytoplasm] => 10 H+ [cytoplasm] + 10 phosphate [cytoplasm] + 10 ADP [cytoplasm] + YPL060W [endoplasmic reticulum] | several | - | - | -
YPL060W_ERADL_sec_Sbh1p_Sss1p_Ssh1p_Cdc48p_Ubx2p_Ufd1p_Npl4p_complex: YPL060W_M9_Survaliancecplx formation of misfoled protein_Yos9p_Hrd1p_Hrd3p | 8 Ubiquitin_for_Transfer [cytoplasm] + YPL060W_M9_misf_G5 [endoplasmic reticulum] => 8 Ubiquitin [cytoplasm] + YPL060W_M9_misf_G6 [cytoplasm] | several | - | - | -
YPL060W_ERAD7A_sec_Dsk2p_Rad23p_Png1p_Uba1p_complex: YPL060W M9 ERAD sec Dsk2p Rad23p Png1p Uba1p complex | YPL060W_M9_misf_G6 [cytoplasm] => 2 N-acetyl-alpha-D-glucosamine 1-phosphate [cytoplasm] + 7 D-mannose [endoplasmic reticulum] + YPL060W_misfolding [cytoplasm] | several | - | - | -
YPL060W_COPII_ERGL_sec_Sec13p_Sec31p_Sec16p_Sed4p_Sec5p_Sec17p_complex: YPL060W_M8_COPII_common_ERGLA_Sec12p_Sar1p_Sec23p_Sec24p_Erv29p COPII formation | YPL060W_M8_COP_coated [endoplasmic reticulum] => YPL060W_M8_COP_coated [cytoplasm] | several | - | - | -
YPL060W_COPII_ERGL_sec_Ypt1p_Uso1p_bug1p_Bet3p_Bet5p_Trs20p_Trs23p_Trs31p_Trs33p_complex: YPL060W_M8_COPII_common_ERGLA_Ypt1p_Uso1p_bug1p_Bet3p_Bet5p_Trs20p_Trs23p_Trs31p_Trs33p COPII fusion | H2O [cytoplasm] + GTP [cytoplasm] + YPL060W_M8_COP_coated [cytoplasm] => H+ [cytoplasm] + phosphate [cytoplasm] + GDP [cytoplasm] + YPL060W_M8 [Golgi] | several | - | - | -
YPL060W_transportFromGolgiToOthercompartment: YPL060W M8 GNG G4 mature transportFromGolgiToOthercompartment | YPL060W_M8_GNG_G4_mature [Golgi] => YPL060W_folding [mitochondrion] | several | - | - | -
r_4327_2_fwd_complex_formation | YPL060W_folding [mitochondrion] => r_4327_2_fwd_complex [cytoplasm] | several | - | - | -
r_4327_2_rvs_complex_formation | YPL060W_folding [mitochondrion] => r_4327_2_rvs_complex [cytoplasm] | several | - | - | -
YPL076W_co_translation_TC_sec_SPC_complex: YPL076W Signal peptidase | H2O [cytoplasm] + YPL076W_translocate_3 [cytoplasm] => YPL076W [endoplasmic reticulum] + YPL076W_sp [endoplasmic reticulum] | several | - | - | -
YPL076W_export_sp_to_c: YPL076W_export sp to cytosol | YPL076W_sp [endoplasmic reticulum] => YPL076W_sp [cytoplasm] | several | - | - | -
YPL076W_GPIRII_sec_Bst1p_complex: YPL076W_GPI_removes the acyl chain from the inositol_Bst1p | YPL076W_GPI_G1 [endoplasmic reticulum] => palmitate [endoplasmic reticulum membrane] + YPL076W_GPI_G2 [endoplasmic reticulum] | several | - | - | -
YPL076W_ERADC_sec_Sbh1p_Sss1p_Ssh1p_Cdc48p_Ubx2p_Ufd1p_Npl4p_complex: YPL076W_GPI_G6_Survaliancecplx formation of misfoled protein_Yos9p_Hrd1p_Hrd3p | 8 Ubiquitin_for_Transfer [cytoplasm] + YPL076W_GPI_G6_misf_G5 [endoplasmic reticulum] => 8 Ubiquitin [cytoplasm] + YPL076W_GPI_G6_misf_G6 [cytoplasm] | several | - | - | -
YPL076W_COPII_ERGL_sec_Sec13p_Sec31p_Sec16p_Sed4p_Sec5p_Sec17p_complex: YPL076W_GPI_G6_COPII_GPI_ERGLB_Sec13p_Sec31p_Sec16p_Sed4p_Sec5p_Sec17p COPII formation | YPL076W_GPI_G6_GPI_G1_COP [endoplasmic reticulum] => YPL076W_GPI_G6_GPI_G2_COP [cytoplasm] | several | - | - | -
YPL076W_COPII_ERGL_sec_Ypt1p_Uso1p_bug1p_Bet3p_Bet5p_Trs20p_Trs23p_Trs31p_Trs33p_complex: YPL076W_GPI_G6_COPII_GPI_ERGLB_Ypt1p_Uso1p_bug1p_Bet3p_Bet5p_Trs20p_Trs23p_Trs31p_Trs33p COPII fusion | H2O [cytoplasm] + GTP [cytoplasm] + YPL076W_GPI_G6_GPI_G2_COP [cytoplasm] => H+ [cytoplasm] + phosphate [cytoplasm] + GDP [cytoplasm] + YPL076W_GPI_G6 [Golgi] | several | - | - | -
YPL076W_transportFromGolgiToOthercompartment: YPL076W GPI G6 mature transportFromGolgiToOthercompartment | YPL076W_GPI_G6_mature [Golgi] => YPL076W_folding [cytoplasm] | several | - | - | -
YPL078C_importing_m: Importing YPL078C into m | YPL078C_peptide [cytoplasm] => YPL078C_peptide [mitochondrion] | several | - | - | -
YPL078C_subunit_export_m: export YPL078C subunit from m | YPL078C_subunit [mitochondrion] => YPL078C_subunit [cytoplasm] | several | - | - | -
YPL087W_Post_translation_PSTA_sec_BIP_NEFS_complex | 8 H2O [cytoplasm] + 8 ATP [cytoplasm] + YPL087W_translocate_3 [cytoplasm] => 8 H+ [cytoplasm] + 8 phosphate [cytoplasm] + 8 ADP [cytoplasm] + YPL087W [endoplasmic reticulum] | several | - | - | -
YPL087W_ERADM_sec_Sbh1p_Sss1p_Ssh1p_Cdc48p_Ubx2p_Ufd1p_Npl4p_complex | 8 Ubiquitin_for_Transfer [cytoplasm] + YPL087W_misf_G5 [endoplasmic reticulum] => 8 Ubiquitin [cytoplasm] + YPL087W_misf_G6 [cytoplasm] | several | - | - | -
YPL087W_COPII_ERGL_sec_Sec13p_Sec31p_Sec16p_Sed4p_Sec5p_Sec17p_complex: YPL087W_COPII_common_ERGLA_Sec12p_Sar1p_Sec23p_Sec24p_Erv29p COPII formation | YPL087W_COP_coated [endoplasmic reticulum] => YPL087W_COP_coated [cytoplasm] | several | - | - | -
YPL087W_COPII_ERGL_sec_Ypt1p_Uso1p_bug1p_Bet3p_Bet5p_Trs20p_Trs23p_Trs31p_Trs33p_complex: YPL087W_COPII_common_ERGLA_Ypt1p_Uso1p_bug1p_Bet3p_Bet5p_Trs20p_Trs23p_Trs31p_Trs33p COPII fusion | H2O [cytoplasm] + GTP [cytoplasm] + YPL087W_COP_coated [cytoplasm] => H+ [cytoplasm] + phosphate [cytoplasm] + GDP [cytoplasm] + YPL087W [Golgi] | several | - | - | -
YPL087W_GLER_COPI_formation_sec_Arf1p_Gea1p_Gea2p_Rer1p_Erd2p_Cop1p_Sec26p_Sec27p_Sec21p_Ret2p_Sec28p_Ret3p_complex: YPL087W mature GLER COPI formation Arf1p Gea1p Gea2p Rer1p Erd2p Cop1p Sec26p Sec27p Sec21p Ret2p Sec28p Ret3p | 2 H2O [cytoplasm] + 2 GTP [cytoplasm] + YPL087W_mature [Golgi] => 2 H+ [cytoplasm] + 2 phosphate [cytoplasm] + 2 GDP [cytoplasm] + YPL087W_mature_COPI_G1 [cytoplasm] | several | - | - | -
YPL087W_GLER_COPI_uncoating_and_fission_sec_Rer1p_Ret2p_Cop1p_Sec27p_Sec21p_Bet1p_complex: YPL087W mature GLER COPI uncoating and fission Rer1p Ret2p Cop1p Sec27p Sec21p Bet1p | YPL087W_mature_COPI_G1 [cytoplasm] => YPL087W_mature [endoplasmic reticulum] | several | - | - | -
YPL087W_GLER3_Final_demand: YPL087W_mature_GLER3_final demand | YPL087W_mature [endoplasmic reticulum] => YPL087W_folding [endoplasmic reticulum membrane] | several | - | - | -
r_0340_fwd_complex_formation | YPL087W_folding [endoplasmic reticulum membrane] => r_0340_fwd_complex [cytoplasm] | several | - | - | -
r_0340_rvs_complex_formation | YPL087W_folding [endoplasmic reticulum membrane] => r_0340_rvs_complex [cytoplasm] | several | - | - | -
r_0341_fwd_complex_formation | YPL087W_folding [endoplasmic reticulum membrane] => r_0341_fwd_complex [cytoplasm] | several | - | - | -
r_0341_rvs_complex_formation | YPL087W_folding [endoplasmic reticulum membrane] => r_0341_rvs_complex [cytoplasm] | several | - | - | -
r_0342_complex_formation | YPL087W_folding [endoplasmic reticulum membrane] => r_0342_complex [cytoplasm] | several | - | - | -
r_0343_complex_formation | YPL087W_folding [endoplasmic reticulum membrane] => r_0343_complex [cytoplasm] | several | - | - | -
YPL091W_Post_translation_PSTA_sec_BIP_NEFS_complex | 12 H2O [cytoplasm] + 12 ATP [cytoplasm] + YPL091W_translocate_3 [cytoplasm] => 12 H+ [cytoplasm] + 12 phosphate [cytoplasm] + 12 ADP [cytoplasm] + YPL091W [endoplasmic reticulum] | several | - | - | -
YPL091W_ERADL_sec_Sbh1p_Sss1p_Ssh1p_Cdc48p_Ubx2p_Ufd1p_Npl4p_complex: YPL091W_DSB_Survaliancecplx formation of misfoled protein_Yos9p_Hrd1p_Hrd3p | 8 Ubiquitin_for_Transfer [cytoplasm] + YPL091W_DSB_misf_G5 [endoplasmic reticulum] => 8 Ubiquitin [cytoplasm] + YPL091W_DSB_misf_G6 [cytoplasm] | several | - | - | -
YPL091W_COPII_ERGL_sec_Sec13p_Sec31p_Sec16p_Sed4p_Sec5p_Sec17p_complex: YPL091W_DSB_COPII_common_ERGLA_Sec12p_Sar1p_Sec23p_Sec24p_Erv29p COPII formation | YPL091W_DSB_COP_coated [endoplasmic reticulum] => YPL091W_DSB_COP_coated [cytoplasm] | several | - | - | -
YPL091W_COPII_ERGL_sec_Ypt1p_Uso1p_bug1p_Bet3p_Bet5p_Trs20p_Trs23p_Trs31p_Trs33p_complex: YPL091W_DSB_COPII_common_ERGLA_Ypt1p_Uso1p_bug1p_Bet3p_Bet5p_Trs20p_Trs23p_Trs31p_Trs33p COPII fusion | H2O [cytoplasm] + GTP [cytoplasm] + YPL091W_DSB_COP_coated [cytoplasm] => H+ [cytoplasm] + phosphate [cytoplasm] + GDP [cytoplasm] + YPL091W_DSB [Golgi] | several | - | - | -
YPL091W_transportFromGolgiToOthercompartment: YPL091W DSB mature transportFromGolgiToOthercompartment | YPL091W_DSB_mature [Golgi] => YPL091W_folding [cytoplasm] | several | - | - | -
r_0481_2_complex_formation | 2 YPL091W_folding [cytoplasm] + YDR098C_folding [nucleus] => r_0481_2_complex [cytoplasm] | several | - | - | -
r_0481_4_complex_formation | 2 YPL091W_folding [cytoplasm] + YER174C_folding [nucleus] => r_0481_4_complex [cytoplasm] | several | - | - | -
r_0482_complex_formation | 2 YPL091W_folding [cytoplasm] + YPL059W_folding [mitochondrion] => r_0482_complex [cytoplasm] | several | - | - | -
YPL092W_co_translation_TC_sec_SPC_complex: YPL092W Signal peptidase | H2O [cytoplasm] + YPL092W_translocate_3 [cytoplasm] => YPL092W [endoplasmic reticulum] + YPL092W_sp [endoplasmic reticulum] | several | - | - | -
YPL092W_export_sp_to_c: YPL092W_export sp to cytosol | YPL092W_sp [endoplasmic reticulum] => YPL092W_sp [cytoplasm] | several | - | - | -
YPL092W_ERADL_sec_Sbh1p_Sss1p_Ssh1p_Cdc48p_Ubx2p_Ufd1p_Npl4p_complex: YPL092W_Survaliancecplx formation of misfoled protein_Yos9p_Hrd1p_Hrd3p | 8 Ubiquitin_for_Transfer [cytoplasm] + YPL092W_misf_G5 [endoplasmic reticulum] => 8 Ubiquitin [cytoplasm] + YPL092W_misf_G6 [cytoplasm] | several | - | - | -